AGORA2 Staphylococcus aureus subsp aureus 21209: genome-scale metabolic model of Staphylococcus aureus subsp aureus 21209 (version 2.01)
AGORA2 reconstructs the metabolism of human-associated microbes: drafts from KBase/ModelSEED refined with the DEMETER pipeline (Heinken et al. 2023, PMID 36658342).

The model has 1406 reactions, 1172 metabolites and 841 genes. Metabolites by compartment: cytosol 1006, extracellular space 166.

Subsystems (reactions, genes):
- Transport, extracellular: 191, 152
- Exchange/demand reaction: 183, 111
- Glycerophospholipid metabolism: 161, 23
- Fatty acid synthesis: 124, 11
- Cell wall biosynthesis: 74, 32
- Nucleotide interconversion: 67, 32
- Valine, leucine, and isoleucine metabolism: 33, 26
- Glycolysis/gluconeogenesis: 33, 31
- Ubiquinone and other terpenoid-quinone biosynthesis: 24, 11
- Arginine and proline metabolism: 24, 26
- Folate metabolism: 24, 20
- Pyrimidine synthesis: 23, 14
- Pyruvate metabolism: 22, 26
- Glycine, serine, alanine, and threonine metabolism: 22, 23
- Citric acid cycle: 21, 21
- Pentose phosphate pathway: 20, 19
- Methionine and cysteine metabolism: 19, 21
- Peptide metabolism: 18, 3
- Histidine metabolism: 17, 16
- Reactions with no subsystem: 15, 21
- Vitamin B2 metabolism: 14, 14
- Aminosugar metabolism: 13, 16
- Vitamin B12 metabolism: 11, 3
- CoA synthesis: 11, 11
- Purine synthesis: 11, 11
- Phenylalanine metabolism: 11, 12
- Purine catabolism: 10, 10
- Heme synthesis: 10, 9
- Pyrimidine catabolism: 10, 5
- NAD metabolism: 10, 9
- Galactose metabolism: 9, 6
- Tryptophan metabolism: 9, 14
- Fatty acid oxidation: 9, 8
- Thiamine metabolism: 9, 9
- Lysine metabolism: 8, 11
- Alanine and aspartate metabolism: 8, 9
- Drug metabolism: 7, 4
- Glutamate metabolism: 7, 8
- Terpenoid backbone biosynthesis: 7, 5
- Glyoxylate and dicarboxylate metabolism: 7, 9
- Glutathione metabolism: 6, 4
- Urea cycle: 6, 7
- Cholesterol metabolism: 6, 5
- Fructose and mannose metabolism: 6, 6
- Butanoate metabolism: 5, 5
- Biotin metabolism: 5, 6
- Squalene and cholesterol synthesis: 5, 5
- Starch and sucrose metabolism: 5, 3
- Propanoate metabolism: 4, 6
- Beta-alanine metabolism: 4, 3
- Nucleotide salvage pathway: 4, 4
- Vitamin B6 metabolism: 3, 4
- Pentose and glucuronate interconversions: 3, 3
- Tetrahydrobiopterin metabolism: 3, 2
- Naphthalene degradation: 3, 1
- Inositol phosphate metabolism: 3, 1
- Tyrosine metabolism: 3, 5
- ROS detoxification: 3, 8
- Unassigned: 3, 3
- Polycyclic aromatic hydrocarbon degradation: 2, 1
- Aminobenzoate degradation: 2, 2
- Methane metabolism: 2, 2
- Oxidative phosphorylation: 2, 5
- tRNA Charging: 2, 2
- Nitrogen metabolism: 2, 1
- Sulfur metabolism: 2, 4
- Benzoate degradation: 1, 1
- Miscellaneous: 1, 0
- Selenoamino acid metabolism: 1, 1
- Biosynthesis of siderophore group nonribosomal peptides: 1, 1
- Lipoate metabolism: 1, 2
- Others: 1, 1